1403335.5 (emmamglass/PATHGENN), a genome-scale metabolic model of Porphyromonas gingivalis 381: subsystems with one or two reactions
The model file names no subsystems; reactions are grouped by the subsystem or pathway that their identifiers have in BiGG, VMH, KEGG or MetaCyc, so a group may be only a fragment of its pathway.
Identifiers like psl:Psta_4204 are KEGG genes, often of other species, which seem to stand in for this genome's matching genes.

Ascorbate and aldarate metabolism
- L-Gulonolactone + H2O ⇌ Gulonate + H+ in the cytosol. L-Gulono-1,4-lactone lactonohydrolase (EC 3.1.1.17, 3.1.1.25), encoded by psl:Psta_4204.

Caprolactam degradation
- 2-Oxepanone + H2O → 6-Hydroxyhexanoate + H+ in the cytosol. epsilon-Caprolactone lactonohydrolase (EC 3.1.1.-, 3.1.1.17), encoded by psl:Psta_4204.

Polyketide sugar unit biosynthesis
- dTDP-3-oxo-4,6-dideoxy-D-glucose + L-Glutamate ⇌ dTDP-3-amino-3,4,6-trideoxy-D-glucose + 2-Oxoglutarate in the cytosol. Dtdp-3-Amino-3,4,6-Trideoxy-D-Glucose:2-Oxoglutarate Aminotransferase (EC 2.6.1.-), encoded by ag:AAC68680.

enterobacterial common antigen biosynthesis
- UDP-N-acetylglucosamine + Undecaprenylphosphate ⇌ UMP + Undecaprenyl diphospho N-acetyl-glucosamine in the cytosol. Udp-N-Acetyl-D-Glucosamine:Undecaprenyl-Phosphate N-Acetyl-D-Glucosamine Phosphotransferase (EC 2.7.8.33), encoded by ffa:FFWV33_16615 or dti:Desti_2538 or pgt:PGTDC60_0386 or gur:Gura_3046.

Biosynthesis of ansamycins
- ribose-5-phosphate + Aminofructose 6-phosphate ⇌ Iminoerythrose 4-phosphate + Sedoheptulose7-phosphate in the cytosol. 1-deoxy-1-imino-D-erythrose 4-phosphate synthase (EC 2.2.1.1), encoded by pgn:PGN_1689.
- AminoDHS → AHBA + H2O + H+ in the cytosol. rxn04448 (EC 4.2.1.144), encoded by chk:D4L85_19495.

Carbon fixation in photosynthetic organisms
- D-fructose-6-phosphate + Glyceraldehyde3-phosphate ⇌ D-Erythrose4-phosphate + D-Xylulose5-phosphate in the cytosol. Transketolase, Putative (EC 2.2.1.1), encoded by pgn:PGN_1689.
- Glycerone-phosphate + D-Erythrose4-phosphate ⇌ Sedoheptulose 1,7-bisphosphate in the cytosol. Sedoheptulose 1,7-Bisphosphate D-Glyceraldehyde-3-Phosphate-Lyase (EC 4.1.2.-, 4.1.2.13), encoded by pgn:PGN_1695.

superpathway of seleno-compound metabolism
- Selenide + O-Acetyl-L-serine ⇌ Selenocysteine + Acetate in the cytosol. O3-Acetyl-L-serine acetate-lyase (adding hydrogen sulfide) (EC 2.5.1.47), encoded by pfla:Pflav_073950.

molybdenum cofactor biosynthesis
- Molybdate + 5'-O-{[({[(5aR,8R,9aR)-2-amino-4-oxo-6-sulfanyl-7-sulfido-3,5,5a,8,9a,10-hexahydro-4H-pyrano[3,2-g]pteridin-8-yl]methoxy}phosphinato)oxy]phosphinato}adenosine + H+ ⇌ Mo-molybdopterin + H2O + AMP in the cytosol. Adenylyl-Molybdopterin:Molybdate Molybdate Transferase (Amp-Forming) (EC 2.10.1.1), encoded by aai:AARI_04680 or iva:Isova_2221.

Butirosin and neomycin biosynthesis
- FMNH2 + NAD ⇌ FMN + NADH + H+ in the cytosol. FMNH2:NAD+ oxidoreductase (EC 1.5.1.-, 1.5.1.29, 1.5.1.39), encoded by mpi:Mpet_2012 or psil:PMA3_18105.
- NADPH + FMN + H+ ⇌ NADP + FMNH2 in the cytosol. FMN reductase (EC 1.5.1.-, 1.5.1.29, 1.5.1.38), encoded by mpi:Mpet_2012.

lactose degradation II
- 3-Ketolactose + H2O ⇌ 3-Keto-beta-D-galactose + beta-D-Glucose in the cytosol. 3-Ketolactose Hydrolase (EC 3.2.1.23), encoded by pgn:PGN_1045 or alus:STSP2_02529 or pgn:PGN_0701.

Kdo transfer to lipid IVA III (Chlamydia)
- CMP-KDO + kdo2-lipid iva ⇌ Kdo3-lipid IVA + CMP + H+ in the cytosol. Cmp-3-Deoxy-D-Manno-Oct-2-Ulosonate:(Kdo)2-Lipid Iva 3-Deoxy-D-Manno-Oct-2-Ulosonate Transferase [(2->8) Glycosidic Bond-Forming] (EC 2.4.99.14), encoded by pgn:PGN_0544 or hor:Hore_18890.

Biosynthesis of unsaturated fatty acids
- 3-Oxostearoyl-CoA + NADPH + H+ ⇌ 3-Hydroxystearoyl-CoA + NADP in the cytosol. rxn07573 (EC 1.1.1.-), encoded by pgi:PG_1239 or pcre:NCTC12858_00467.

Fluorobenzoate degradation
- 5-Fluoromuconolactone + H2O ⇌ F- + 2 H+ + Maleylacetate in the cytosol. 5-fluoromuconolactone lactonohydrolase (EC 3.1.1.45), encoded by thc:TCCBUS3UF1_17280.
- 4-Fluoromuconolactone + H2O ⇌ 2 H+ + F- + Maleylacetate in the cytosol. 4-fluoromuconolactone lactonohydrolase (EC 3.1.1.45), encoded by thc:TCCBUS3UF1_17280.

Inositol phosphate metabolism
- (+)-chiro-inositol + NAD ⇌ (2R,3R,4S,5S,6R)-2,3,4,5,6-pentahydroxycyclohexanone + NADH + H+ in the cytosol. D-Chiro-Inositol:Nad+ Oxidoreductase (EC 1.1.1.18, 1.1.1.369), encoded by bsau:DWV08_14330 or saci:Sinac_5086 or lpb:SH83_14945.

Aminoacyl-tRNA biosynthesis
- Glu-tRNA(Gln) + H2O + ATP + L-Glutamine ⇌ Gln-tRNA(Gln) + ADP + Phosphate + L-Glutamate + H+ in the cytosol. Glu-Trna(Gln):L-Glutamine Amido-Ligase(Adp-Forming) (EC 6.3.5.7), encoded by msi:Msm_0335.

Glutathione metabolism
- R-S-Cysteinylglycine + H2O ⇌ Glycine + R-S-Alanine in the cytosol. Cytosol Aminopeptidase (EC 3.4.11.1, 3.4.11.2, 3.4.11.23), encoded by pgn:PGN_1434 or nco:AAW31_09975 or pgn:PGN_0250 or pah:Poras_1690.
- Cys-Gly + H2O ⇌ Glycine + L-Cysteine in the cytosol. L-cysteinylglycine dipeptidase (EC 3.4.11.1, 3.4.11.2, 3.4.11.23), encoded by pgn:PGN_1434 or nco:AAW31_09975 or pgn:PGN_0250 or pah:Poras_1690.

Chloroalkane and chloroalkene degradation
- Ethyne + H2O + ATP + H+ + Reducedferredoxin ⇌ Ethylene + ADP + Phosphate + Oxidizedferredoxin in the cytosol. Reduced Ferredoxin:Acetylene Oxidoreductase (Atp-Hydrolysing) (EC 1.18.6.1), encoded by mae:Maeo_0506 or rto:RTO_03610.

pyruvate fermentation to acetate and lactate I
- NAD + CoA + Pyruvate ⇌ NADH + CO2 + Acetyl-CoA in the cytosol. Pyruvate Dehydrogenase (EC 1.2.1.-, 1.2.1.M10, 1.2.4.1), encoded by pgn:PGN_0826.

superpathway of cytosolic glycolysis (plants), pyruvate dehydrogenase and TCA cycle
- NAD + CoA + 2-Oxoglutarate ⇌ NADH + CO2 + Succinyl-CoA in the cytosol. 2-Oxoglutarate dehydrogenase complex (EC 1.2.1.M9, 1.2.4.2, 1.8.1.4), encoded by pgn:PGN_0826.

D-Alanine metabolism
- L-Alanine ⇌ D-Alanine in the cytosol. ALAR (EC 5.1.1.1), encoded by aps:CFPG_122.
- ATP + 2 D-Alanine → ADP + Phosphate + H+ + Ala-Ala in the cytosol. ALAALAr (EC 6.3.2.4), encoded by pgn:PGN_0760.

Ether lipid metabolism
- Plasmenylethanolamine + H2O ⇌ Aminoethanol + 2-Acyl-1-(1-alkenyl)-sn-glycero-3-phosphate + H+ in the cytosol. R07385 (EC 3.1.4.4), encoded by ttk:TST_1134.

Phenylpropanoid biosynthesis
- 5-Hydroxyferuloyl-CoA + S-Adenosyl-L-methionine ⇌ Sinapoyl-CoA + S-Adenosyl-homocysteine + H+ in the cytosol. S-Adenosyl-L-Methionine:Caffeoyl-Coa 3-O-Methyltransferase (EC 2.1.1.104), encoded by pgn:PGN_0387.

N-Glycan biosynthesis
- Dolichyl phosphate + H+ + GDP-mannose ⇌ Dolichyl phosphate D-mannose + GDP in the cytosol. GDPmannose:dolichyl-phosphate O-beta-D-mannosyltransferase (EC 2.4.1.83), encoded by pser:ABRG53_0439 or mag:amb1082 or pgn:PGN_1026.
- UDP-glucose + H+ + Dolichyl phosphate ⇌ Dolichyl beta-D-glucosyl phosphate + UDP in the cytosol. Dolichyl-phosphate beta-glucosyltransferase (EC 2.4.1.117), encoded by lrs:PX52LOC_01946.

Glycosphingolipid biosynthesis - ganglio series
- GM2 + H2O ⇌ N-Acetyl-beta-D-galactosamine + GM3 in the cytosol. N-Acetyl-D-galactosaminyl-(N-acetylneuraminyl)-D-galactosyl-D- glucosylceramide N-acetylhexosaminohydrolase (EC 3.2.1.52), encoded by pgn:PGN_0039.

Styrene degradation
- Acrylamide + H2O → Acrylate + NH3 in the cytosol. Acrylamidase (EC 3.5.1.4), encoded by vei:Veis_0353 or lagg:B0E33_10030.

Tryptophan metabolism
- Indole-3-acetamide + H2O → Indoleacetate + NH3 in the cytosol. Indole Acetamide Hydrolase (EC 3.5.1.4), encoded by vei:Veis_0353 or lagg:B0E33_10030.
- L-Tryptophan + H2O ⇌ indol + NH3 + Pyruvate in the cytosol. L-Tryptophan Indole-Lyase (Deaminating; Pyruvate-Forming) (EC 4.1.99.1), encoded by pgi:PG_1401.

Penicillin and cephalosporin biosynthesis
- Cephalosporin C + H2O ⇌ Deacetylcephalosporin C + Acetate + H+ in the cytosol. Cephalosporin-C acetylhdrolase (EC 3.1.1.41), encoded by sgy:Sgly_0270.

Taurine and hypotaurine metabolism
- ATP + Acetate ⇌ Acetylphosphate + ADP in the cytosol. Acetate Kinase (Ec:2.7.2.1) (EC 2.7.2.15), encoded by pgn:PGN_1178.
- Phosphate + Acetyl-CoA ⇌ CoA + Acetylphosphate in the cytosol. Acetyl-Coa:Phosphate Acetyltransferase (EC 2.3.1.8), encoded by pgn:PGN_1179.

S-methyl-5'-thioadenosine degradation III
- H2O + H+ + 5-Methylthioadenosine ⇌ 5'-Deoxy-5'-methylthioinosine + NH3 in the cytosol. S-Methyl-5'-Thioadenosine Amidohydrolase (EC 3.5.4.31), encoded by pgn:PGN_1411.

Benzoate degradation
- 4-Carboxymuconolactone + H+ → 3-oxoadipate-enol-lactone + CO2 in the cytosol. 4-Carboxymuconolactone carboxy-lyase (EC 4.1.1.44), encoded by vbc:C5Q97_18630.
- NADPH + H+ + Acetoacetyl-CoA ⇌ (S)-3-Hydroxybutyryl-CoA + NADP in the cytosol. (S)-3-Hydroxybutanoyl-CoA:NADP+ oxidoreductase (EC 1.1.1.157), encoded by pgn:PGN_1176.

acetyl-CoA fermentation to butanoate II
- 3-Hydroxybutanoyl-CoA + NADP ⇌ NADPH + H+ + Acetoacetyl-CoA in the cytosol. (S)-3-Hydroxybutanoyl-CoA:NADP+ oxidoreductase (EC 1.1.1.157, 1.1.1.36), encoded by pgn:PGN_1176.

cyanate degradation
- H+ + H2CO3 ⇌ H2O + CO2 in the cytosol. Carbonic acid hydro-lyase (EC 4.2.1.1), encoded by pgn:PGN_1533 or alg:AQULUS_11450.

dTDP-3-acetamido-alpha-D-fucose biosynthesis
- dTDP-3-amino-3,6-dideoxy-alpha-D-galactopyranose + Acetyl-CoA → dTDP-3-N-acetyl-alpha-D-fucosamine + CoA + H+ in the cytosol. acetyl-CoA:dTDP-3-amino-3,6-dideoxy-alpha-D-galactopyranose 3-N-acetyltransferase (EC 2.3.1.197), encoded by ag:AAS55721.

superpathway of (Kdo)2-lipid A biosynthesis
- D-Ribulose5-phosphate ⇌ D-Arabinose5-phosphate in the cytosol. D-Arabinose-5-Phosphate Aldose-Ketose-Isomerase (EC 5.3.1.13), encoded by pgn:PGN_2034.

Limonene and pinene degradation
- Perillyl alcohol + NAD ⇌ Perillaldehyde + NADH + H+ in the cytosol. Perillyl-alcohol:NAD+ oxidoreductase (EC 1.1.1.144), encoded by ag:AAC25032.

Lipoic acid metabolism
- Apoprotein + Octanoyl-ACP ⇌ Protein N6-(octanoyl)lysine + H+ + ACP in the cytosol. octanoyl-[acp]:protein N6-octanoyltransferase (EC 2.3.1.181), encoded by pgn:PGN_1131.

nitrate reduction I (denitrification)
- Nitrite [extracellular] + Nitrate [extracellular] ⇌ Nitrate [cytosol] + Nitrite [cytosol]. Trans-Rxn0-239.Cp, no gene assigned.

nitrogen fixation II (flavodoxin)
- 6 Reduced-flavodoxins + H2O + ATP + 7 H+ + N2 ⇌ 6 Oxidized-flavodoxins + ADP + Phosphate + 2 NH3 in the cytosol. Reduced Flavodoxin:Dinitrogen Oxidoreductase (Atp-Hydrolysing) (EC 1.19.6.1), no gene assigned.

capsaicin biosynthesis
- Isobutyryl-CoA + 3 H2O + H+ + 2 Malonyl-acyl-carrierprotein- ⇌ (E)-8-methyl-6-nonenoate + 4 O2 + CoA + 2 ACP in the cytosol. RXN-8926, no gene assigned.
- 9 NADPH + 8 H+ + Isobutyryl-CoA + 2 Malonyl-acyl-carrierprotein- ⇌ 5 H2O + 9 NADP + CoA + 2 ACP + (E)-8-methyl-6-nonenoate in the cytosol. rxn41088_c, no gene assigned.

iron reduction and absorption
- 2 Fe2+ [extracellular] ⇌ 2 Fe2+ [cytosol]. RXN-9458.ce, no gene assigned.

L-valine degradation III (oxidative Stickland reaction)
- 2 Oxidized-ferredoxins + CoA + 3-Methyl-2-oxobutanoate ⇌ 2 Reduced-ferredoxins + CO2 + H+ + Isobutyryl-CoA in the cytosol. rxn43888_c, no gene assigned.

Valine, leucine and isoleucine biosynthesis
- Pyruvate + H+ + 2-Oxobutyrate ⇌ CO2 + 2-Aceto-2-hydroxybutanoate in the cytosol. Pyruvate:2-Oxobutanoate Acetaldehydetransferase (Decarboxylating) (EC 2.2.1.6), no gene assigned.

superpathway of phospholipid biosynthesis I (bacteria)
- Glycerol-3-phosphate + strcoa ⇌ 1-octadecanoyl-sn-glycerol 3-phosphate + CoA in the cytosol. Acyl-Coa:Sn-Glycerol-3-Phosphate 1-O-Acyltransferase (EC 2.3.1.15), no gene assigned.

L-valine degradation II
- H+ + 3-Methyl-2-oxobutanoate → 2-methylpropionaldehyde + CO2 in the cytosol. RXN-7643 (EC 4.1.1.1, 4.1.1.72), no gene assigned.

L-lysine fermentation to acetate and butanoate
- Acetyl-CoA + (S)-5-Amino-3-oxohexanoate ⇌ Acetoacetate + 3-Aminobutanoyl-CoA in the cytosol. R125-RXN (EC 2.3.1.247), no gene assigned.

hydrogen production I
- NAD + 2 H2 + 2 Oxidized-ferredoxins ⇌ NADH + 3 H+ + 2 Reduced-ferredoxins in the cytosol. bifurcating [FeFe] hydrogenase (EC 1.12.1.4), no gene assigned.

nitrite-dependent anaerobic methane oxidation
- 2 NO ⇌ O2 + N2 in the cytosol. R09996, no gene assigned.